2702.166 (emmamglass/Gardnerella_Pangenome): Cysteine and methionine metabolism
Organism: Gardnerella vaginalis
15 reactions and 18 genes.
The model file names no subsystems; reactions are grouped by the subsystem or pathway that their identifiers have in BiGG, VMH, KEGG or MetaCyc, so a group may be only a fragment of its pathway.
The model names genes by KEGG entries, such as gvg:HMPREF0421_21032. These are probably homologs, not this organism's own genes.

1. Serine Acetyltransferase (rxn27109_c), EC 2.3.1.30
   L-Serine + Acetyl-CoA <=> O-Acetyl-L-serine + CoA  (cytosol)
   Genes: gvg:HMPREF0421_21032 or mpl:Mpal_1220

2. Cysteine Synthase (rxn32343_c), EC 2.5.1.47, 2.5.1.65
   H2S + O-Acetyl-L-serine => Acetate + L-Cysteine  (cytosol)
   Genes: pfla:Pflav_073950 or gvg:HMPREF0421_21031

3. CGT (rxn34671_c), EC 2.6.1.1, 2.6.1.3
   Mercaptopyruvate + L-Glutamate <=> 2-Oxoglutarate + L-Cysteine  (cytosol)
   Genes: gvg:HMPREF0421_20325

4. L-Cysteate:2-oxoglutarate aminotransferase (rxn33740_c), EC 2.6.1.1
   L-Cysteate + 2-Oxoglutarate <=> 3-Sulfopyruvate + L-Glutamate  (cytosol)
   Genes: gvg:HMPREF0421_20325

5. 3-Sulfino-L-Alanine:2-Oxoglutarate Aminotransferase (rxn33295_c), EC 2.6.1.1
   3-Sulfinoalanine + 2-Oxoglutarate <=> 3-Sulfinopyruvate + L-Glutamate  (cytosol)
   Genes: gvg:HMPREF0421_20325

6. L-Serine hydro-lyase (deaminating) (rxn00426_c), EC 4.3.1.17
   L-Serine <=> Dehydroalanine + H2O  (cytosol)
   Genes: gvg:HMPREF0421_20456

7. 5'-methylthioadenosine nucleosidase (rxn30734_c), EC 3.2.2.16, 3.2.2.9
   H2O + 5-Methylthioadenosine <=> 5-Methylthio-D-ribose + Adenine  (cytosol)
   Genes: gvg:HMPREF0421_20379 or gvh:HMPREF9231_1204

8. S-Adenosyl-L-homocysteine homocysteinylribohydrolase (rxn00143_c), EC 3.2.2.9
   H2O + S-Adenosyl-homocysteine <=> S-Ribosylhomocysteine + Adenine  (cytosol)
   Genes: gvg:HMPREF0421_20379 or gvh:HMPREF9231_1204

9. S-(5-deoxy-D-ribos-5-yl)-L-homocysteine homocysteine-lyase[(4S)-4,5-dihydroxypentan-2,3-dione-forming] (rxn14169_c), EC 4.4.1.21
   S-Ribosylhomocysteine => N-(3-Oxododecanoyl)homoserine lactone + Homocysteine  (cytosol)
   Genes: gvg:HMPREF0421_20913

10. ADENOSYLHOMOCYSTEINASE-RXN (rxn33400_c), EC 3.3.1.1
   H2O + S-Adenosyl-homocysteine <=> Homocysteine + Adenosine  (cytosol)
   Genes: gvh:HMPREF9231_1173

11. 5-Methyltetrahydropteroyltriglutamate---Homocysteine S-Methyltransferase (rxn35284_c), EC 2.1.1.14
   5-Methyltetrahydropteroyltri-L-glutamate + Homocysteine => Tetrahydropteroyltri-L-glutamate + L-Methionine  (cytosol)
   Genes: gvh:HMPREF9231_0819

12. Methionine Adenosyltransferase (rxn28979_c), EC 2.5.1.6
   H2O + ATP + L-Methionine => Phosphate + PPi + S-Adenosyl-L-methionine + H+  (cytosol)
   Genes: gvh:HMPREF9231_0802

13. DNA (cytosine-5-)-methyltransferase (rxn35283_c), EC 2.1.1.37
   DNA cytosine + S-Adenosyl-L-methionine <=> DNA 5-methylcytosine + S-Adenosyl-homocysteine + H+  (cytosol)
   Genes: plh:VT85_23895 or gva:HMPREF0424_0082 or gvh:HMPREF9231_1365

14. 5-Methyltetrahydrofolate:L-homocysteine S-methyltransferase (rxn35345_c), EC 2.1.1.13
   Homocysteine + 5-Methyltetrahydrofolate <=> L-Methionine + Tetrahydrofolate  (cytosol)
   Genes: daa:AKL17_2636

15. 3-Mercaptolactate:NAD+ oxidoreductase (rxn02228_c), EC 1.1.1.27
   3-Mercaptolactate + NAD <=> NADH + H+ + Mercaptopyruvate  (cytosol)
   Genes: gvg:HMPREF0421_20527 or gva:HMPREF0424_0663